Lipopolysaccharide biosynthesis - Methylobacterium sp. NMS14P
KEGG pathway mens00540
Organism: Methylobacterium sp. NMS14P (Prokaryotes > Bacteria > Alphaproteobacteria > Methylobacterium)
Derived from the reference map by orthology, which does not show that the pathway is active here.
Only part of this genome's gene assignments is listed here.
Class: Metabolism > Glycan biosynthesis and metabolism

Lipopolysaccharide (LPS) is the major component of the outer membrane of Gram-negative bacteria consisting of three domains: a hydrophobic anchor called lipid A, a non-repeating core oligosaccharide (OS) and a repetitive glycan polymer called O-antigen or O-polysaccharide (O-PS). The enzymes for the biosynthesis of lipid A are well conserved among Gram-negative bacterial species. The core OS connecting lipid A with O-antigen is divided into inner and outer parts. Five core types, K-12 and R1-R4, are identified in Escherichia coli, with the common inner part composed of Kdo (ketodeoxyoctulosonic acid) and Hep (heptose) residues and the outer part made of various sugar residues. O-antigen is the most variable part used for serotyping of pathogenic Escherichia coli, where about 170 types are known. All three domains are involved in toxicity, pathogenicity, antimicrobial resistance and other activities.

## KDO2-lipid A biosynthesis, Raetz pathway, LpxL-LpxM type (module M00060, partly present)
1. UDP-N-acetyl-alpha-D-glucosamine => UDP-3-O-(3-hydroxytetradecanoyl)-N-acetylglucosamine. (3R)-3-Hydroxytetradecanoyl-[acyl-carrier protein] + UDP-N-acetyl-alpha-D-glucosamine <=> Acyl-carrier protein + UDP-3-O-(3-hydroxytetradecanoyl)-N-acetylglucosamine (R04567, EC 2.3.1.129). Catalysed by UDP-N-acetylglucosamine acyltransferase: lpxA (LOK46_18250).
2. UDP-3-O-(3-hydroxytetradecanoyl)-N-acetylglucosamine => UDP-3-O-(3-hydroxytetradecanoyl)-D-glucosamine. UDP-3-O-(3-hydroxytetradecanoyl)-N-acetylglucosamine + H2O <=> UDP-3-O-(3-hydroxytetradecanoyl)-D-glucosamine + Acetate (R04587, EC 3.5.1.108). Catalysed by UDP-3-O-[3-hydroxymyristoyl] N-acetylglucosamine deacetylase: lpxC (LOK46_12640).
3. UDP-3-O-(3-hydroxytetradecanoyl)-D-glucosamine => UDP-2,3-bis(3-hydroxytetradecanoyl)glucosamine. UDP-3-O-(3-hydroxytetradecanoyl)-D-glucosamine + (3R)-3-Hydroxytetradecanoyl-[acyl-carrier protein] <=> UDP-2,3-bis(3-hydroxytetradecanoyl)glucosamine + Acyl-carrier protein (R04550, EC 2.3.1.191). Catalysed by UDP-3-O-[3-hydroxymyristoyl] glucosamine N-acyltransferase: lpxD (LOK46_18260).
4. UDP-2,3-bis(3-hydroxytetradecanoyl)glucosamine => Lipid X. UDP-2,3-bis(3-hydroxytetradecanoyl)glucosamine + H2O <=> UMP + Lipid X (R04549, EC 3.6.1.54). Catalysed by UDP-2,3-diacylglucosamine hydrolase: lpxI (LOK46_18245).
5. UDP-2,3-bis(3-hydroxytetradecanoyl)glucosamine + Lipid X => Lipid A disaccharide. UDP-2,3-bis(3-hydroxytetradecanoyl)glucosamine + Lipid X <=> UDP + Lipid A disaccharide (R04606, EC 2.4.1.182). Catalysed by lipid-A-disaccharide synthase: lpxB (LOK46_18240).
6. Lipid A disaccharide => 2,3,2'3'-Tetrakis(3-hydroxytetradecanoyl)-D-glucosaminyl-1,6-beta-D-glucosamine 1,4'-bisphosphate. ATP + Lipid A disaccharide <=> ADP + 2,3,2'3'-Tetrakis(3-hydroxytetradecanoyl)-D-glucosaminyl-1,6-beta-D-glucosamine 1,4'-bisphosphate (R04657, EC 2.7.1.130). Catalysed by tetraacyldisaccharide 4'-kinase: lpxK (LOK46_04705).
7. 2,3,2'3'-Tetrakis(3-hydroxytetradecanoyl)-D-glucosaminyl-1,6-beta-D-glucosamine 1,4'-bisphosphate => 3-Deoxy-D-manno-octulosonyl-lipid IV(A). Reaction R04658.
8. 3-Deoxy-D-manno-octulosonyl-lipid IV(A) => KDO2-lipid IVA. Reaction R05074.
9. KDO2-lipid IVA => Lauroyl-KDO2-lipid IV(A). Reaction R05146.
10. Lauroyl-KDO2-lipid IV(A) => KDO2-lipid A. Reaction R05075.
